# Taurine and hypotaurine metabolism - Escherichia coli O152:H28 SE11 (commensal)
KEGG pathway ecy00430
Organism: Escherichia coli O152:H28 SE11 (commensal) (Prokaryotes > Bacteria > Enterobacteria > Escherichia)
The steps and any description are KEGG's general ones. This genome's genes are matched to them by orthology.
Class: Metabolism > Metabolism of other amino acids

## Phosphate acetyltransferase-acetate kinase pathway, acetyl-CoA => acetate (module M00579, complete in this genome)
1. Acetyl-CoA <=> Acetyl phosphate. Acetyl-CoA + Orthophosphate <=> CoA + Acetyl phosphate (R00230, EC 2.3.1.8). Catalysed by phosphate acetyltransferase: ECSE_2555.
2. Acetyl phosphate <=> Acetate. ATP + Acetate <=> ADP + Acetyl phosphate (R00315, EC 2.7.2.1). Catalysed by acetate kinase: ECSE_2554.

## Further reactions
- L-Cysteate => Taurine. L-Cysteate <=> Taurine + CO2 (R01682, EC 4.1.1.15). Catalysed by glutamate decarboxylase: ECSE_1583, ECSE_3786.
- Taurine => 5-L-Glutamyl-taurine. (5-L-Glutamyl)-peptide + Taurine <=> Peptide + 5-L-Glutamyl-taurine (R01687, EC 2.3.2.2). Catalysed by gamma-glutamyltranspeptidase / glutathione hydrolase: ECSE_3713.
- Taurine => Aminoacetaldehyde + Sulfite. Taurine + 2-Oxoglutarate + Oxygen <=> Sulfite + Aminoacetaldehyde + Succinate + CO2 (R05320, EC 1.14.11.17). Catalysed by taurine dioxygenase: ECSE_0390.
- 3-Sulfino-L-alanine => Hypotaurine. 3-Sulfino-L-alanine <=> Hypotaurine + CO2 (R02466, EC 4.1.1.15). Catalysed by glutamate decarboxylase: ECSE_1583, ECSE_3786.

## Compounds on the reference map, across all species
Pyruvate; Acetyl-CoA; L-Glutamate; 2-Oxoglutarate; Acetate; L-Alanine; Acetaldehyde; Sulfite; L-Cysteine; Acetyl phosphate; Taurine; L-Cysteate; Hypotaurine; Sulfoacetaldehyde; 3-Sulfino-L-alanine; Cysteamine; Taurocyamine; N-Phosphotaurocyamine; Taurocholate; 2-Hydroxyethanesulfonate; 5-L-Glutamyl-taurine; Aminoacetaldehyde; Sulfoacetate; Sulfoacetyl-CoA

## Modules complete in this genome
- Phosphate acetyltransferase-acetate kinase pathway, acetyl-CoA => acetate (M00579)

## Related pathways
- Cysteine and methionine metabolism; Cyanoamino acid metabolism; Glutathione metabolism; Pyruvate metabolism; Sulfur metabolism
